AGORA2 Streptococcus agalactiae CCUG 19094: Ubiquinone and other terpenoid-quinone biosynthesis
Organism: Streptococcus agalactiae CCUG 19094
20 reactions and 2 genes.

- chorismate -> 4-hydroxybenzoate + Pyruvate in the cytosol. Chorismate pyruvate lyase (EC 4.1.3.40), no gene assigned.
- 4-hydroxybenzoate + all-trans-Octaprenyl diphosphate -> 3-Octaprenyl-4-hydroxybenzoate + Diphosphate in the cytosol. Hydroxybenzoate octaprenyltransferase (EC 2.5.1.39), no gene assigned.
- 3-Octaprenyl-4-hydroxybenzoate + H+ -> 2-Octaprenylphenol + CO2 in the cytosol. Octaprenyl-hydroxybenzoate decarboxylase (EC 4.1.1.-), no gene assigned.
- 2-Octaprenylphenol + 2 ATP + 3 H2O + NAD+ -> 2-Octaprenyl-6-hydroxyphenol + 2 ADP + 3 H+ + NADH + 2 phosphate in the cytosol. 2-Octaprenylphenol hydroxylase (anaerobic), no gene assigned.
- 2-Octaprenyl-6-hydroxyphenol + S-Adenosyl-L-methionine -> 2-Octaprenyl-6-methoxyphenol + S-Adenosyl-L-homocysteine + H+ in the cytosol. 2-octaprenyl-6-hydroxyphenol methylase (EC 2.1.1.222, 2.1.1.64), no gene assigned.
- 2-Octaprenyl-6-methoxyphenol + 2 ATP + 3 H2O + NAD+ -> 2-Octaprenyl-6-methoxy-1,4-benzoquinol + 2 ADP + 3 H+ + NADH + 2 phosphate in the cytosol. 2-octaprenyl-6-methoxyphenol hydroxylase (anaerobic) (EC 1.14.13.-), no gene assigned.
- 2-Octaprenyl-6-methoxy-1,4-benzoquinol + S-Adenosyl-L-methionine -> 2-Octaprenyl-3-methyl-6-methoxy- 1,4-benzoquinol + S-Adenosyl-L-homocysteine + H+ in the cytosol. 2-Octaprenyl-6-methoxy-benzoquinol methylase (EC 2.1.1.201), no gene assigned.
- 2-Octaprenyl-3-methyl-6-methoxy- 1,4-benzoquinol + 2 ATP + 3 H2O + NAD+ -> 2-Octaprenyl-3-methyl-5-hydroxy-6-methoxy-1,4-benzoquinol + 2 ADP + 3 H+ + NADH + 2 phosphate in the cytosol. 2-Octaprenyl-3-methyl-6-methoxy-1,4-benzoquinol hydroxylase (anaerobic) (EC 1.14.13.-), no gene assigned.
- 2-Octaprenyl-3-methyl-5-hydroxy-6-methoxy-1,4-benzoquinol + S-Adenosyl-L-methionine -> S-Adenosyl-L-homocysteine + H+ + Ubiquinol-8 in the cytosol. 3-Dimethylubiquinonol 3-methyltransferase (EC 2.1.1.64), no gene assigned.
- S-Adenosyl-L-homocysteine + H+ + Menaquinone 7 -> 2-Demethylmenaquinone 7 + S-Adenosyl-L-methionine in the cytosol. S-adenosylmethione:2-demthylmenaquinone methyltransferase (menaquinone 7), reversed (EC 2.1.1.163), no gene assigned.
- 2-Demethylmenaquinone 7 + CO2 + NADH + Diphosphate -> 1,4-Dihydroxy-2-naphthoate + all-trans-Heptaprenyl diphosphate + NAD+ in the cytosol. 1,4-dihydroxy-2-naphthoate polyprenyltransferase (EC 2.5.1.74), no gene assigned.
- 1,4-Dihydroxy-2-naphthoate + Phytyl diphosphate <-> CO2 + Demethylphylloquinone + H+ + Diphosphate in the cytosol. 1,4-dihydroxy-2-naphthoate octaprenyltransferase (EC 2.5.1.74), encoded by QOR44_RS08485.
- 1,4-Dihydroxy-2-naphthoate + all-trans-Octaprenyl diphosphate -> 2-Demethylmenaquinone 8 + CO2 + H+ + Diphosphate in the cytosol. 1,4-dihydroxy-2-naphthoate octaprenyltransferase, encoded by 1154807.3.773.peg.
- 2-Demethylmenaquinone 8 + S-Adenosyl-L-methionine -> S-Adenosyl-L-homocysteine + H+ + Menaquinone 8 in the cytosol. S-adenosylmethione:2-demthylmenaquinone methyltransferase (menaquinone 8), no gene assigned.
- 1,4-Dihydroxy-2-naphthoate + H+ + all-trans-Octaprenyl diphosphate -> 2-Demethylmenaquinol 8 + CO2 + Diphosphate in the cytosol. 1,4-dihydroxy-2-naphthoate octaprenyltransferase (EC 2.5.1.74), encoded by QOR44_RS08485.
- 2-Oxoglutarate + H+ + Isochorismate <-> 2-Succinyl-6-hydroxy-2,4-cyclohexadiene-1-carboxylate + CO2 + Pyruvate in the cytosol. 2 succinyl 6 hydroxy 2 4 cyclohexadiene 1 carboxylate synthase (EC 4.2.99.20, 2.2.1.9), no gene assigned.
- 2-Succinyl-6-hydroxy-2,4-cyclohexadiene-1-carboxylate -> H2O + o-Succinylbenzoate in the cytosol. O-succinylbenzoate-CoA synthase (EC 4.2.1.-), no gene assigned.
- ATP + CoA + o-Succinylbenzoate -> AMP + Diphosphate + O-Succinylbenzoyl-CoA in the cytosol. o-succinylbenzoate-CoA ligase (EC 6.2.1.26), no gene assigned.
- O-Succinylbenzoyl-CoA -> CoA + 1,4-Dihydroxy-2-naphthoate in the cytosol. naphthoate synthase (EC 4.1.3.36), no gene assigned.
- chorismate <-> Isochorismate in the cytosol. isochorismate synthase (EC 5.4.99.6), no gene assigned.